AGORA2 Acinetobacter baumannii ABNIH11: Glyoxylate and dicarboxylate metabolism
Organism: Acinetobacter baumannii ABNIH11
14 reactions and 16 genes.

reaction | equation | compartment | EC | gene rule | PMID
formamidase | Formamide + H2O -> Formate + Ammonium | cytosol | 3.5.1.49 | - | -
Formate Dehydrogenase | Formate + NAD+ -> CO2 + NADH | cytosol | 1.2.1.2 | ABNIH11_RS30855 or ABNIH11_RS30850 | -
glu-L[c]:ferredoxin oxidoreductase (transaminating) | Oxidized ferredoxin + 2 L-glutamate <-> 2-Oxoglutarate + Reduced ferredoxin + L-glutamine | cytosol | 1.4.7.1 | 1094475.3.1774_5.peg | -
Glyoxylate synthase, reversible | CoA + H+ + L-malate <-> Acetyl-CoA + glyoxylate + H2O | cytosol | 2.3.3.9 | 1094475.3.709_45.peg | -
Glyoxylate Oxidase | glyoxylate + H2O + NAD+ -> 2 H+ + NADH + oxalate(2-) | cytosol | - | ABNIH11_RS27655 or ABNIH11_RS23420 or ABNIH11_RS23225 or ABNIH11_RS35410 or ABNIH11_RS25315 or ABNIH11_RS33190 | -
Glycolate dehydrogenase (NAD) | glyoxylate + H+ + NADH -> glycolate + NAD+ | cytosol | 1.1.1.26 | ABNIH11_RS35305 and ABNIH11_RS35305 | -
Glycolate Dehydrogenase (NADP) | glyoxylate + H+ + NADPH -> glycolate + NADP+ | cytosol | 1.1.1.79 | ABNIH11_RS35305 and ABNIH11_RS35305 | -
hydroxypyruvate isomerase | 3-hydroxypyruvate <-> 2-Hydroxy-3-oxopropanoate | cytosol | 5.3.1.22 | ABNIH11_RS21830 | -
tartronate semialdehyde reductase irreversible | 2-Hydroxy-3-oxopropanoate + H+ + NADH -> D-glycerate + NAD+ | cytosol | - | ABNIH11_RS30980 | -
(R,R)-tartrate carboxy-lyase (D-glycerate-forming) | H+ + L-tartrate <-> CO2 + D-glycerate | cytosol | 4.1.1.73 | ABNIH11_RS25800 and ABNIH11_RS25800 | -
tartronate semialdehyde reductase, NADP | 2-Hydroxy-3-oxopropanoate + H+ + NADPH <-> D-glycerate + NADP+ | cytosol | 1.1.1.60 | ABNIH11_RS30980 | -
Phosphoglycolate Phosphatase | 2-phosphonatoglycolate(3-) + H2O -> glycolate + phosphate | cytosol | 3.1.3.18 | ABNIH11_RS21265 or ABNIH11_RS25925 | -
tartrate dehydrogenase | NAD+ + L-tartrate <-> H+ + NADH + Oxaloglycolate | cytosol | 1.1.1.93 | ABNIH11_RS25800 and ABNIH11_RS25800 | -
meso-Tartaric acid:NAD+ oxidoreductase | NAD+ + meso-Tartrate <-> H+ + NADH + Oxaloglycolate | cytosol | 1.1.1.93 | ABNIH11_RS25800 and ABNIH11_RS25800 | -

Genes: ABNIH11_RS30855, ABNIH11_RS30850, 1094475.3.1774_5.peg, ABNIH11_RS27655, ABNIH11_RS23420, ABNIH11_RS23225, ABNIH11_RS35410, ABNIH11_RS25315, ABNIH11_RS33190, 1094475.3.709_45.peg, ABNIH11_RS35305, ABNIH11_RS21830, ABNIH11_RS21265, ABNIH11_RS25925, ABNIH11_RS25800, ABNIH11_RS30980